One subsystem of Path2Models BMID000000142646, a genome-scale metabolic model of Rivularia sp. PCC 7116: 37 reactions and 38 genes.
The model assigns no subsystems; reactions are grouped by the KEGG pathway of their KEGG reaction, so a group may be only a fragment of its pathway. Arrows are two-way because the pipeline did not curate directions.

1. D-fructose-1,6-bisphosphate D-glyceraldehyde-3-phosphate-lyase (glycerone-phosphate-forming), EC 4.1.2.13
   D-fructofuranose 1,6-bisphosphate(4-) <-> D-glyceraldehyde 3-phosphate + glycerone phosphate  (intracellular)
   Genes: Riv7116_0444 or Riv7116_4062

2. D-glyceraldehyde-3-phosphate:NAD+ oxidoreductase (phosphorylating), EC 1.2.1.12, 1.2.1.13, 1.2.1.59
   H(+) + NADH(2-) + 3-phosphonato-D-glyceroyl phosphate(4-) <-> D-glyceraldehyde 3-phosphate + NAD(+) + phosphate  (intracellular)
   Genes: Riv7116_2018 or Riv7116_0750

3. D-glyceraldehyde-3-phosphate aldose-ketose-isomerase, EC 5.3.1.1
   glycerone phosphate <-> D-glyceraldehyde 3-phosphate  (intracellular)
   Genes: Riv7116_2479

4. D-glyceraldehyde-3-phosphate:NADP+ oxidoreductase (phosphorylating), EC 1.2.1.13, 1.2.1.59
   H(+) + 3-phosphonato-D-glyceroyl phosphate(4-) + NADPH <-> NADP(+) + D-glyceraldehyde 3-phosphate + phosphate  (intracellular)
   Genes: Riv7116_0750 or Riv7116_2018

5. Ethanol:NADP+ oxidoreductase, EC 1.1.1.1, 1.1.1.184, 1.1.1.191, 1.1.1.2, 1.1.1.21, 1.1.1.215, 1.1.1.263, 1.1.1.265, 1.1.1.283, 1.1.1.71, 1.1.1.72, 1.1.1.79, 1.1.1.91
   H(+) + NADPH + acetaldehyde <-> ethanol + NADP(+)  (intracellular)
   Genes: Riv7116_2024

6. ethanol:NAD+ oxidoreductase, EC 1.1.1.1, 1.1.1.6, 1.1.1.71, 1.1.1.78
   H(+) + NADH(2-) + acetaldehyde <-> ethanol + NAD(+)  (intracellular)
   Genes: Riv7116_2024

7. ethanol:cytochrome c oxidoreductase, EC 1.1.2.8
   2 H(+) + 2 ferrocytochrome c + acetaldehyde <-> 2 ferricytochrome c + ethanol  (intracellular)
   Genes: Riv7116_2024

8. ethanol:cytochrome c oxidoreductase, EC 1.1.2.7
   2 H(+) + 2 a reduced cytochrome cL + acetaldehyde <-> ethanol + 2 Cytochrome cL  (intracellular)
   Genes: Riv7116_2024

9. enzyme N6-(dihydrolipoyl)lysine:NAD+ oxidoreductase, EC 1.8.1.4
   H(+) + NADH(2-) + Enzyme N6-(lipoyl)lysine <-> dihydrolipoylprotein + NAD(+)  (intracellular)
   Genes: Riv7116_4373 or Riv7116_0441 or Riv7116_1613 or Riv7116_2850

10. acetyl-CoA:enzyme N6-(dihydrolipoyl)lysine S-acetyltransferase, EC 2.3.1.12
   dihydrolipoylprotein + acetyl-CoA(4-) <-> CoA + [Dihydrolipoyllysine-residue acetyltransferase] S-acetyldihydrolipoyllysine  (intracellular)
   Genes: Riv7116_2850 or Riv7116_0441 or Riv7116_1613 or Riv7116_4373

11. R03270, EC 1.2.4.1
   H(+) + [Dihydrolipoyllysine-residue acetyltransferase] S-acetyldihydrolipoyllysine + Thiamine diphosphate <-> 2-Hydroxyethyl-ThPP + Enzyme N6-(lipoyl)lysine  (intracellular)
   Genes: Riv7116_0441 or Riv7116_1613 or Riv7116_2850 or Riv7116_4373

12. pyruvate:thiamin diphosphate acetaldehydetransferase (decarboxylating), EC 1.2.4.1, 2.2.1.6, 4.1.1.1
   H(+) + H(+) + pyruvate + Thiamine diphosphate <-> CO(2) + 2-Hydroxyethyl-ThPP  (intracellular)
   Genes: Riv7116_0441 or Riv7116_1613 or Riv7116_0261 or Riv7116_3076 or Riv7116_4053 or Riv7116_4743 or Riv7116_4803 or Riv7116_2850 or Riv7116_4373

13. pyruvate:ferredoxin 2-oxidoreductase (CoA-acetylating), EC 1.2.7.-, 1.2.7.1
   H(+) + CO(2) + reduced ferredoxin + acetyl-CoA(4-) <-> CoA + oxidized ferredoxin + pyruvate  (intracellular)
   Genes: Riv7116_0441 or Riv7116_1613 or Riv7116_2850 or Riv7116_4373 or Riv7116_3394

14. ATP:pyruvate 2-O-phosphotransferase, EC 2.7.1.40
   pyruvate + ATP <-> H(+) + ADP + phosphoenolpyruvate  (intracellular)
   Genes: Riv7116_2017 or Riv7116_3044 or Riv7116_5925 or Riv7116_0924 or Riv7116_1209 or Riv7116_2407 or Riv7116_4676

15. 2-phospho-D-glycerate hydro-lyase (phosphoenolpyruvate-forming), EC 4.2.1.11
   H2O + phosphoenolpyruvate <-> 2-phospho-D-glycerate  (intracellular)
   Genes: Riv7116_1562

16. 2-Phospho-D-glycerate 2,3-phosphomutase, EC 5.4.2.1, 5.4.2.4
   3-phospho-D-glycerate <-> 2-phospho-D-glycerate  (intracellular)
   Genes: Riv7116_2468 or Riv7116_2671 or Riv7116_3356 or Riv7116_4001

17. ATP:oxaloacetate carboxy-lyase (transphosphorylating;phosphoenolpyruvate-forming), EC 4.1.1.49
   CO(2) + ADP + phosphoenolpyruvate <-> ATP + oxaloacetate  (intracellular)
   Genes: Riv7116_1977

18. GTP:oxaloacetate carboxy-lyase (adding GTP;phosphoenolpyruvate-forming), EC 4.1.1.32
   H(+) + oxaloacetate + GTP <-> CO(2) + GDP(2-) + phosphoenolpyruvate  (intracellular)
   Genes: Riv7116_1977

19. ITP:oxaloacetate carboxy-lyase (adding ITP; phosphoenolpyruvate-forming), EC 4.1.1.32, 4.1.1.49
   H(+) + CO(2) + phosphoenolpyruvate + IDP <-> ITP(3-) + oxaloacetate  (intracellular)
   Genes: Riv7116_1977

20. (S)-Lactate:NAD+ oxidoreductase, EC 1.1.1.27
   H(+) + NADH(2-) + pyruvate <-> (S)-lactate + NAD(+)  (intracellular)
   Genes: Riv7116_2941

21. D-Fructose-1,6-bisphosphate 1-phosphohydrolase, EC 3.1.3.11
   H2O + D-fructofuranose 1,6-bisphosphate(4-) <-> beta-D-fructofuranose 6-phosphate(2-) + phosphate  (intracellular)
   Genes: Riv7116_1237 or Riv7116_1476

22. alpha-D-Glucose 6-phosphate ketol-isomerase, EC 5.3.1.9
   beta-D-fructofuranose 6-phosphate(2-) <-> alpha-D-glucose 6-phosphate(2-)  (intracellular)
   Genes: Riv7116_1489

23. alpha-D-Glucose 1-phosphate 1,6-phosphomutase, EC 5.4.2.10, 5.4.2.2, 5.4.2.5, 5.4.2.6, 5.4.2.8
   alpha-D-glucose 6-phosphate(2-) <-> alpha-D-glucose 1-phosphate(2-)  (intracellular)
   Genes: Riv7116_4156

24. alpha-D-Glucose 6-phosphate ketol-isomerase, EC 5.1.3.15, 5.3.1.9
   alpha-D-glucose 6-phosphate(2-) <-> beta-D-glucose 6-phosphate(2-)  (intracellular)
   Genes: Riv7116_1489

25. D-glucose-6-phosphate aldose-ketose-isomerase, EC 5.3.1.9
   beta-D-fructofuranose 6-phosphate(2-) <-> beta-D-glucose 6-phosphate(2-)  (intracellular)
   Genes: Riv7116_1489

26. ATP:beta-D-glucose 6-phosphotransferase, EC 2.7.1.1, 2.7.1.2
   H(+) + beta-D-glucose 6-phosphate(2-) + ADP <-> beta-D-glucose + ATP  (intracellular)
   Genes: Riv7116_3848 or Riv7116_6618

27. Polyphosphate:D-glucose 6-phosphotransferase, EC 2.7.1.63
   beta-D-glucose + an oligophosphate <-> an oligophosphate + beta-D-glucose 6-phosphate(2-)  (intracellular)
   Genes: Riv7116_3848 or Riv7116_6618

28. Polyphosphate:D-glucose 6-phosphotransferase, EC 2.7.1.63
   an oligophosphate + alpha-D-glucose <-> an oligophosphate + alpha-D-glucose 6-phosphate(2-)  (intracellular)
   Genes: Riv7116_3848 or Riv7116_6618

29. ATP:alpha-D-glucose 6-phosphotransferase, EC 2.7.1.1, 2.7.1.2
   H(+) + alpha-D-glucose 6-phosphate(2-) + ADP <-> ATP + alpha-D-glucose  (intracellular)
   Genes: Riv7116_3848 or Riv7116_6618

30. alpha-D-Glucose 6-phosphate phosphohydrolase, EC 3.1.3.9
   H2O + alpha-D-glucose 6-phosphate(2-) <-> phosphate + alpha-D-glucose  (intracellular)
   Genes: Riv7116_3848 or Riv7116_6618

31. ADP:D-glucose 6-phosphotransferase, EC 2.7.1.147
   H(+) + AMP + alpha-D-glucose 6-phosphate(2-) <-> ADP + alpha-D-glucose  (intracellular)
   Genes: Riv7116_3848 or Riv7116_6618

32. ADP:D-glucose 6-phosphotransferase, EC 2.7.1.147
   H(+) + AMP + beta-D-glucose 6-phosphate(2-) <-> beta-D-glucose + ADP  (intracellular)
   Genes: Riv7116_3848 or Riv7116_6618

33. ATP:D-fructose-6-phosphate 1-phosphotransferase, EC 2.7.1.11
   H(+) + D-fructofuranose 1,6-bisphosphate(4-) + ADP <-> ATP + beta-D-fructofuranose 6-phosphate(2-)  (intracellular)
   Genes: Riv7116_1237 or Riv7116_1476

34. ADP:D-fructose-6-phosphate 1-phosphotransferase, EC 2.7.1.146
   H(+) + AMP + D-fructofuranose 1,6-bisphosphate(4-) <-> ADP + beta-D-fructofuranose 6-phosphate(2-)  (intracellular)
   Genes: Riv7116_1237 or Riv7116_1476

35. ATP:3-phospho-D-glycerate 1-phosphotransferase, EC 2.7.2.3
   3-phosphonato-D-glyceroyl phosphate(4-) + ADP <-> 3-phospho-D-glycerate + ATP  (intracellular)
   Genes: Riv7116_3310

36. Acetate:CoA ligase (AMP-forming), EC 6.2.1.1
   diphosphate(3-) + AMP + acetyl-CoA(4-) <-> CoA + acetate + ATP  (intracellular)
   Genes: Riv7116_0169

37. Acetate:CoA ligase (ADP-forming), EC 6.2.1.13
   CoA + acetate + ATP <-> acetyl-CoA(4-) + ADP + phosphate  (intracellular)
   Genes: Riv7116_0169

Subsystem: Glycolysis / Gluconeogenesis